Valine, leucine and isoleucine degradation in Lactiplantibacillus plantarum
Subsystem of Lactobacillus plantarum strain MF1298 (Tjmoutinho/Lactobacillus), a genome-scale metabolic model of Lactiplantibacillus plantarum. It holds 6 reactions and 1 gene.
The model file names no subsystems; reactions are grouped by the subsystem or pathway that their identifiers have in BiGG, VMH, KEGG or MetaCyc, so a group may be only a fragment of its pathway.

1. L-Isoleucine:2-oxoglutarate aminotransferase, EC 2.6.1.42
   2-Oxoglutarate + L-Isoleucine <=> L-Glutamate + 3MOP  (cytosol)
   Genes: 1590_._323_._peg_._2017

2. L-Valine:2-oxoglutarate aminotransferase, EC 2.6.1.42, 2.6.1.6
   2-Oxoglutarate + L-Valine <=> L-Glutamate + 3-Methyl-2-oxobutanoate  (cytosol)
   Genes: 1590_._323_._peg_._2017

3. L-Leucine:2-oxoglutarate aminotransferase, EC 2.6.1.42, 2.6.1.6, 2.6.1.67
   2-Oxoglutarate + L-Leucine <=> L-Glutamate + 4MOP  (cytosol)
   Genes: 1590_._323_._peg_._2017

4. acetyl-CoA:propanoyl-CoA 2-C-acetyltransferase, EC 2.3.1.16, 2.3.1.9
   Acetyl-CoA + Propionyl-CoA => CoA + 2-Methylacetoacetyl-CoA  (cytosol)

5. (2S,3S)-3-hydroxy-2-methylbutanoyl-CoA:NAD+ oxidoreductase, EC 1.1.1.178, 1.1.1.35
   NADH + H+ + 2-Methylacetoacetyl-CoA => NAD + 2-methyl-3-hydroxy-butyryl-CoA  (cytosol)

6. (2S,3S)-3-Hydroxy-2-methylbutanoyl-CoA hydro-liase, EC 4.2.1.17
   2-methyl-3-hydroxy-butyryl-CoA => H2O + Tiglyl-CoA  (cytosol)